A KEGG organism pathway
Organism: Rickettsia rickettsii Brazil (Prokaryotes > Bacteria > Alphaproteobacteria > Rickettsia)
Projected from a reference pathway through KEGG orthologs, so not all of it need apply to this organism.

## Reactions
* 5-Oxopentanoate <=> Glutarate. 5-Oxopentanoate + NAD+ + H2O <=> Glutarate + NADH + H+ (R02401, EC 1.2.1.20). Catalysed by succinate-semialdehyde dehydrogenase / glutarate-semialdehyde dehydrogenase: RPN_03430.
* [Dihydrolipoyllysine-residue succinyltransferase] S-glutaryldihydrolipoyllysine => Glutaryl-CoA. Glutaryl-CoA + Enzyme N6-(dihydrolipoyl)lysine <=> CoA + [Dihydrolipoyllysine-residue succinyltransferase] S-glutaryldihydrolipoyllysine (R02571, EC 2.3.1.61). Catalysed by 2-oxoglutarate dehydrogenase E2 component (dihydrolipoamide succinyltransferase): RPN_05620.
* Enzyme N6-(dihydrolipoyl)lysine => Enzyme N6-(lipoyl)lysine. Enzyme N6-(dihydrolipoyl)lysine + NAD+ <=> Enzyme N6-(lipoyl)lysine + NADH + H+ (R07618, EC 1.8.1.4). Catalysed by dihydrolipoyl dehydrogenase: RPN_00225, RPN_02635.

This pathway is Lysine degradation - Rickettsia rickettsii Brazil.
KEGG pathway rrb00310
Class: Metabolism > Amino acid metabolism
